De Novo Triacylglycerol Biosynthesis TG(10:0/21:0/a-25:0) (SMP0108715, PW109757)

Organism: Bos taurus
Category: Metabolic

Reactions:
1. NADH + Dihydroxyacetone phosphate + Hydrogen Ion => NAD + Glycerol 3-phosphate; catalysed by Glycerol-3-phosphate dehydrogenase [NAD(+)], cytoplasmic (GPD1)
2. Decanoyl-CoA + Glycerol 3-phosphate => Coenzyme A + LPA(10:0/0:0); catalysed by Dihydroxyacetone phosphate acyltransferase (GNPAT)
3. Transport: LPA(10:0/0:0) [Mitochondrial Outer Membrane] => LPA(10:0/0:0) [Endoplasmic Reticulum Membrane]
4. Heneicosanoyl-CoA + LPA(10:0/0:0) => Coenzyme A + PA(10:0/21:0); catalysed by 1-acyl-sn-glycerol-3-phosphate acyltransferase alpha (AGPAT1)
5. Water + PA(10:0/21:0) => DG(10:0/21:0/0:0) + Phosphate; catalysed by Lipin 1 (LPIN1)
6. DG(10:0/21:0/0:0) + Anteisopentacosanoyl-CoA => Coenzyme A + TG(10:0/21:0/a-25:0); catalysed by Diacylglycerol O-acyltransferase 1 (DGAT1)

Linked pathways:
Glycolysis via Dihydroxyacetone phosphate

Proteins:
Glycerol-3-phosphate dehydrogenase [NAD(+)], cytoplasmic (GPD1, Q5EA88); Dihydroxyacetone phosphate acyltransferase (GNPAT, A4IF87); Lipin 1 (LPIN1, E1BPE8); Diacylglycerol O-acyltransferase 1 (DGAT1, Q8MK44); 1-acyl-sn-glycerol-3-phosphate acyltransferase alpha (AGPAT1, Q95JH2)

Metabolites:
Anteisopentacosanoyl-CoA; Coenzyme A; DG(10:0/21:0/0:0); Decanoyl-CoA; Dihydroxyacetone phosphate; Glycerol 3-phosphate; Heneicosanoyl-CoA; Hydrogen Ion; LPA(10:0/0:0); NAD; NADH; PA(10:0/21:0); Phosphate; TG(10:0/21:0/a-25:0); Water

Description:
A triglyceride (TG, triacylglycerol, TAG, or triacylglyceride) is an ester derived from glycerol and three fatty acids. Triglycerides are the main constituents of body fat in humans and other animals, as well as vegetable fat. They are also present in the blood to enable the bidirectional transference of adipose fat and blood glucose from the liver, and are a major component of human skin oils (Wikipedia). De novo biosynthesis of triglycerides is also known as the phosphatidic acid pathway, and it is mainly associated with the liver and adipose tissue. All membrane-localized enzymes are coloured dark green in the image. First, dihydroxyacetone phosphate (or glycerone phosphate) from glycolysis is used by the cytosolic enzyme glycerol-3-phosphate dehydrogenase [NAD(+)] to synthesize sn-glycerol 3-phosphate. Second, the mitochondrial outer membrane enzyme glycerol-3-phosphate acyltransferase esterifies an acyl-group to the sn-1 position of sn-glycerol 3-phosphate to form 1-acyl-sn-glycerol 3-phosphate (lysophosphatidic acid or LPA). The next three steps are localized to the endoplasmic reticulum membrane. The enzyme 1-acyl-sn-glycerol-3-phosphate acyltransferase converts LPA into phosphatidic acid (1,2-diacyl-sn-glycerol 3-phosphate) by esterifying an acyl-group to the sn-2 position of the glycerol backbone. Next, magnesium-dependent phosphatidate phosphatase catalyzes the conversion of phosphatidic acid into diacylglycerol. Last, the enzyme diacylglycerol O-acyltransferase synthesizes triacylglycerol from diacylglycerol and a fatty acyl-CoA.